# Nicotinate and nicotinamide metabolism - Nostoc sp. PCC 7107
KEGG pathway nos00760
Organism: Nostoc sp. PCC 7107 (Prokaryotes > Bacteria > Cyanobacteriota > Nostoc)
The steps and any description are KEGG's general ones. This genome's genes are matched to them by orthology.
Class: Metabolism > Metabolism of cofactors and vitamins

## NAD biosynthesis, aspartate => quinolinate => NAD (module M00115, complete in this genome)
1. L-Aspartate => Iminoaspartate. L-Aspartate + Oxygen <=> Iminoaspartate + Hydrogen peroxide (R00481, EC 1.4.3.16). Catalysed by L-aspartate oxidase: Nos7107_0773.
2. Iminoaspartate => Quinolinate. Quinolinate + 2 H2O + Orthophosphate <=> Iminoaspartate + Glycerone phosphate (R04292, EC 2.5.1.72). Catalysed by quinolinate synthase: Nos7107_3540.
3. Quinolinate => Nicotinate D-ribonucleotide. Nicotinate D-ribonucleotide + Diphosphate + CO2 <=> Quinolinate + 5-Phospho-alpha-D-ribose 1-diphosphate (R03348, EC 2.4.2.19). Catalysed by nicotinate-nucleotide pyrophosphorylase (carboxylating): Nos7107_2235.
4. Nicotinate D-ribonucleotide <=> Deamino-NAD+. ATP + Nicotinate D-ribonucleotide <=> Diphosphate + Deamino-NAD+ (R03005, EC 2.7.7.18). Catalysed by nicotinate-nucleotide adenylyltransferase: Nos7107_1428, Nos7107_2267.
5. Deamino-NAD+ => NAD+. ATP + Deamino-NAD+ + L-Glutamine + H2O <=> AMP + Diphosphate + NAD+ + L-Glutamate (R00257, EC 6.3.5.1). Catalysed by NAD+ synthase (glutamine-hydrolysing): Nos7107_1430.

## Further reactions
Succinate semialdehyde => Succinate. Succinate semialdehyde + NAD+ + H2O <=> Succinate + NADH + H+ (R00713, EC 1.2.1.16). Catalysed by succinate-semialdehyde dehydrogenase / glutarate-semialdehyde dehydrogenase: Nos7107_2227.
Succinate semialdehyde => Succinate. Succinate semialdehyde + NADP+ + H2O <=> Succinate + NADPH + H+ (R00714, EC 1.2.1.16, 1.2.1.79). Catalysed by succinate-semialdehyde dehydrogenase / glutarate-semialdehyde dehydrogenase: Nos7107_2227.
Nicotinate D-ribonucleotide <=> Nicotinate. Nicotinate D-ribonucleotide + Diphosphate + ADP + Orthophosphate <=> Nicotinate + 5-Phospho-alpha-D-ribose 1-diphosphate + ATP + H2O + H+ (R01724, EC 6.3.4.21). Catalysed by nicotinate phosphoribosyltransferase: Nos7107_1427.
Nicotinate D-ribonucleotide => Nicotinate D-ribonucleoside. Nicotinate D-ribonucleotide + H2O <=> Nicotinate D-ribonucleoside + Orthophosphate (R03346, EC 3.1.3.5). Catalysed by 5'/3'-nucleotidase: Nos7107_3436, Nos7107_3879.
Nicotinamide D-ribonucleotide <=> NAD+. ATP + Nicotinamide D-ribonucleotide <=> Diphosphate + NAD+ (R00137, EC 2.7.7.18). Catalysed by nicotinate-nucleotide adenylyltransferase: Nos7107_1428, Nos7107_2267.
NAD+ => NADP+. ATP + NAD+ <=> ADP + NADP+ (R00104, EC 2.7.1.23). Catalysed by NAD+ kinase: Nos7107_3258, Nos7107_4378.
NAD+ <=> NADP+. NADPH + NAD+ + H+ <=> NADP+ + NADH + H+ (R13176, EC 7.1.1.1). Catalysed by proton-translocating NAD(P)+ transhydrogenase subunit alpha: Nos7107_0205, Nos7107_0206; proton-translocating NAD(P)+ transhydrogenase subunit beta: Nos7107_0207.
Nicotinamide D-ribonucleotide => Nicotinamide-beta-riboside. Nicotinamide D-ribonucleotide + H2O <=> Nicotinamide-beta-riboside + Orthophosphate (R02323, EC 3.1.3.5). Catalysed by 5'/3'-nucleotidase: Nos7107_3436, Nos7107_3879.

## Modules complete in this genome
NAD biosynthesis, aspartate => quinolinate => NAD (M00115)
